One subsystem of EMBL GEMs Planomonospora sphaerica JCM 9374, a genome-scale metabolic model of Planomonospora sphaerica JCM 9374: 97 reactions and 48 genes.
The model file names no subsystems; reactions are grouped by the subsystem or pathway that their identifiers have in BiGG, VMH, KEGG or MetaCyc, so a group may be only a fragment of its pathway.

- Acetoacetyl-ACP + H+ + NADPH ⇌ (3R)-3-Hydroxyacyl-[acyl-carrier protein] + NADP+ in the cytosol. 3-oxoacyl-[acyl-carrier-protein] reductase (n-C4:0) (EC 1.1.1.100), encoded by WP_068893845.1 or WP_068897023.1 or WP_068897421.1 or WP_068897870.1 or WP_068897945.1 or WP_068900992.1.
- (3R)-3-Hydroxyacyl-[acyl-carrier protein] → But-2-enoyl-[acyl-carrier protein] + H2O in the cytosol. 3-hydroxyacyl-[acyl-carrier-protein] dehydratase (n-C4:0) (EC 4.2.1.58), no gene assigned.
- But-2-enoyl-[acyl-carrier protein] + H+ + NADH → Butyryl-ACP (n-C4:0ACP) + NAD+ in the cytosol. Enoyl-[acyl-carrier-protein] reductase (NADH) (n-C4:0) (EC 2.3.1.-), encoded by WP_068894635.1.
- Butyryl-ACP (n-C4:0ACP) + H+ + Malonyl-[acyl-carrier protein] → 3-Oxohexanoyl-[acyl-carrier protein] + Acyl carrier protein + CO2 in the cytosol. 3-oxoacyl-[acyl-carrier-protein] synthase (n-C6:0) (EC 2.3.1.86), encoded by WP_068898654.1 or WP_084008732.1.
- 3-Oxohexanoyl-[acyl-carrier protein] + H+ + NADPH ⇌ (R)-3-Hydroxyhexanoyl-[acyl-carrier protein] + NADP+ in the cytosol. 3-oxoacyl-[acyl-carrier-protein] reductase (n-C6:0) (EC 2.3.1.86), encoded by WP_068893845.1 or WP_068897023.1 or WP_068897421.1 or WP_068897870.1 or WP_068897945.1 or WP_068900992.1.
- (R)-3-Hydroxyhexanoyl-[acyl-carrier protein] → H2O + Trans-Hex-2-enoyl-[acyl-carrier protein] in the cytosol. 3-hydroxyacyl-[acyl-carrier-protein] dehydratase (n-C6:0) (EC 4.2.1.59), no gene assigned.
- H+ + NADH + Trans-Hex-2-enoyl-[acyl-carrier protein] → Hexanoyl-ACP (n-C6:0ACP) + NAD+ in the cytosol. Enoyl-[acyl-carrier-protein] reductase (NADH) (n-C6:0) (EC 2.3.1.-), encoded by WP_068894635.1.
- H+ + Hexanoyl-ACP (n-C6:0ACP) + Malonyl-[acyl-carrier protein] → 3-Oxooctanoyl-[acyl-carrier protein] + Acyl carrier protein + CO2 in the cytosol. 3-oxoacyl-[acyl-carrier-protein] synthase (n-C8:0) (EC 2.3.1.86), encoded by WP_068898654.1 or WP_084008732.1.
- 3-Oxooctanoyl-[acyl-carrier protein] + H+ + NADPH ⇌ (R)-3-Hydroxyoctanoyl-[acyl-carrier protein] + NADP+ in the cytosol. 3-oxoacyl-[acyl-carrier-protein] reductase (n-C8:0) (EC 2.3.1.86), encoded by WP_068893845.1 or WP_068897023.1 or WP_068897421.1 or WP_068897870.1 or WP_068897945.1 or WP_068900992.1.
- Acyl carrier protein + ATP + Tetradecanoate (n-C14:0) → AMP + Myristoyl-ACP (n-C14:0ACP) + Diphosphate in the cytosol. Acyl-[acyl-carrier-protein] synthetase (n-C14:0) (EC 6.2.1.20), encoded by WP_068900219.1.
- H+ + Malonyl-[acyl-carrier protein] + Myristoyl-ACP (n-C14:0ACP) → 3-Oxohexadecanoyl-[acyl-carrier protein] + Acyl carrier protein + CO2 in the cytosol. 3-oxoacyl-[acyl-carrier-protein] synthase (n-C16:0) (EC 2.3.1.86), encoded by WP_068898654.1 or WP_084008732.1.
- 3-Oxohexadecanoyl-[acyl-carrier protein] + H+ + NADPH ⇌ R-3-hydroxypalmitoyl-[acyl-carrier protein] + NADP+ in the cytosol. 3-oxoacyl-[acyl-carrier-protein] reductase (n-C16:0) (EC 2.3.1.86), encoded by WP_068893845.1 or WP_068897023.1 or WP_068897421.1 or WP_068897870.1 or WP_068897945.1 or WP_068900992.1.
- R-3-hydroxypalmitoyl-[acyl-carrier protein] → H2O + Trans-Hexadec-2-enoyl-[acyl-carrier protein] in the cytosol. 3-hydroxyacyl-[acyl-carrier-protein] dehydratase (n-C16:0) (EC 4.2.1.59), no gene assigned.
- H+ + NADH + Trans-Hexadec-2-enoyl-[acyl-carrier protein] → NAD+ + Palmitoyl-ACP (n-C16:0ACP) in the cytosol. Enoyl-[acyl-carrier-protein] reductase (NADH) (n-C16:0) (EC 1.3.1.9), encoded by WP_068894635.1.
- H+ + Malonyl-[acyl-carrier protein] + Palmitoyl-ACP (n-C16:0ACP) → 3-Oxooctadecanoyl-[acyl-carrier protein] + Acyl carrier protein + CO2 in the cytosol. 3-oxoacyl-[acyl-carrier-protein] synthase (n-C18:0) (EC 2.3.1.41), encoded by WP_068898654.1 or WP_084008732.1.
- 3-Oxooctadecanoyl-[acyl-carrier protein] + H+ + NADPH ⇌ (R)-3-Hydroxyoctadecanoyl-[acyl-carrier protein] + NADP+ in the cytosol. 3-oxoacyl-[acyl-carrier-protein] reductase (n-C18:0) (EC 1.1.1.100), encoded by WP_068893845.1 or WP_068897023.1 or WP_068897421.1 or WP_068897870.1 or WP_068897945.1 or WP_068900992.1.
- (R)-3-Hydroxyoctadecanoyl-[acyl-carrier protein] → H2O + Trans-octadec-2-enoyl-[acyl-carrier protein] in the cytosol. 3-hydroxyacyl-[acyl-carrier-protein] dehydratase (n-C18:0) (EC 4.2.1.61), no gene assigned.
- H+ + NADH + Trans-octadec-2-enoyl-[acyl-carrier protein] → NAD+ + Octadecanoyl-ACP (n-C18:0ACP) in the cytosol. Enoyl-[acyl-carrier-protein] reductase (NADH) (n-C18:0) (EC 1.3.1.9), encoded by WP_068894635.1.
- Acyl carrier protein + ATP + Tetradecenoate (n-C14:1) → AMP + Diphosphate + Cis-tetradec-7-enoyl-[acyl-carrier protein] (n-C14:1) in the cytosol. Acyl-[acyl-carrier-protein] synthetase  (n-C14:1) (EC 6.2.1.20), encoded by WP_068900219.1.
- H+ + Malonyl-[acyl-carrier protein] + Cis-tetradec-7-enoyl-[acyl-carrier protein] (n-C14:1) → 3-oxo-cis-palm-9-eoyl-[acyl-carrier protein] + Acyl carrier protein + CO2 in the cytosol. 3-oxoacyl-[acyl-carrier-protein] synthase (n-C16:1) (EC 2.3.1.41), encoded by WP_068898654.1 or WP_084008732.1.
- 3-oxo-cis-palm-9-eoyl-[acyl-carrier protein] + H+ + NADPH → (R)-3-hydroxy-cis-palm-9-eoyl-[acyl-carrier protein] + NADP+ in the cytosol. 3-oxoacyl-[acyl-carrier-protein] reductase (n-C16:1) (EC 1.1.1.100), encoded by WP_068893845.1 or WP_068897023.1 or WP_068897421.1 or WP_068897870.1 or WP_068897945.1 or WP_068900992.1.
- (R)-3-hydroxy-cis-palm-9-eoyl-[acyl-carrier protein] → H2O + Trans-3-cis-9-palmitoleoyl-[acyl-carrier protein] in the cytosol. 3-hydroxyacyl-[acyl-carrier-protein] dehydratase (n-C16:1) (EC 4.2.1.61), no gene assigned.
- H+ + NADH + Trans-3-cis-9-palmitoleoyl-[acyl-carrier protein] → Cis-hexadec-9-enoyl-[acyl-carrier protein] (n-C16:1) + NAD+ in the cytosol. Enoyl-[acyl-carrier-protein] reductase (NADH) (n-C16:1) (EC 1.3.1.9), encoded by WP_068894635.1.
- H+ + Cis-hexadec-9-enoyl-[acyl-carrier protein] (n-C16:1) + Malonyl-[acyl-carrier protein] → 3-oxo-cis-vacc-11-enoyl-[acyl-carrier protein] + Acyl carrier protein + CO2 in the cytosol. 3-oxoacyl-[acyl-carrier-protein] synthase (n-C18:1) (EC 2.3.1.179), encoded by WP_068898654.1 or WP_084008732.1.
- 3-oxo-cis-vacc-11-enoyl-[acyl-carrier protein] + H+ + NADPH → (R)-3-hydroxy-cis-vacc-11-enoyl-[acyl-carrier protein] + NADP+ in the cytosol. 3-oxoacyl-[acyl-carrier-protein] reductase (n-C18:1) (EC 1.1.1.100), encoded by WP_068893845.1 or WP_068897023.1 or WP_068897421.1 or WP_068897870.1 or WP_068897945.1 or WP_068900992.1.
- (R)-3-hydroxy-cis-vacc-11-enoyl-[acyl-carrier protein] → H2O + Trans-3-cis-11-vacceoyl-[acyl-carrier protein] in the cytosol. 3-hydroxyacyl-[acyl-carrier-protein] dehydratase (n-C18:1) (EC 4.2.1.61), no gene assigned.
- H+ + NADH + Trans-3-cis-11-vacceoyl-[acyl-carrier protein] → NAD+ + Cis-octadec-11-enoyl-[acyl-carrier protein] (n-C18:1) in the cytosol. Enoyl-[acyl-carrier-protein] reductase (NADH) (n-C18:1) (EC 1.3.1.9), encoded by WP_068894635.1.
- Acyl carrier protein + ATP + Hexadecanoate (n-C16:0) → AMP + Palmitoyl-ACP (n-C16:0ACP) + Diphosphate in the cytosol. Acyl-[acyl-carrier-protein] synthetase  (n-C16:0) (EC 6.2.1.20), encoded by WP_068900219.1.
- Acyl carrier protein + ATP + Hexadecenoate (n-C16:1) → AMP + Cis-hexadec-9-enoyl-[acyl-carrier protein] (n-C16:1) + Diphosphate in the cytosol. Acyl-[acyl-carrier-protein] synthetase  (n-C16:1), encoded by WP_068900219.1.
- Acyl carrier protein + ATP + Octadecenoate (n-C18:1) → AMP + Cis-octadec-11-enoyl-[acyl-carrier protein] (n-C18:1) + Diphosphate in the cytosol. Acyl-[acyl-carrier-protein] synthetase  (n-C18:1), encoded by WP_068900219.1.
- Acyl carrier protein + ATP + Octadecanoate (n-C18:0) → AMP + Octadecanoyl-ACP (n-C18:0ACP) + Diphosphate in the cytosol. Acyl-[acyl-carrier-protein] synthetase  (n-C18:0) (EC 6.2.1.20), encoded by WP_068900219.1.
- Acyl carrier protein + ATP + Dodecanoate (n-C12:0) → AMP + Dodecanoyl-ACP (n-C12:0ACP) + Diphosphate in the cytosol. Acyl-[acyl-carrier-protein] synthetase  (n-C12:0) (EC 6.2.1.), encoded by WP_068900219.1.
- Dodecanoyl-ACP (n-C12:0ACP) + H+ + Malonyl-[acyl-carrier protein] → 3-Oxotetradecanoyl-[acyl-carrier protein] + Acyl carrier protein + CO2 in the cytosol. 3-oxoacyl-[acyl-carrier-protein] synthase (n-C14:0) (EC 2.3.1.86), encoded by WP_068898654.1 or WP_084008732.1.
- 3-Oxotetradecanoyl-[acyl-carrier protein] + H+ + NADPH ⇌ (R)-3-Hydroxytetradecanoyl-[acyl-carrier protein] + NADP+ in the cytosol. 3-oxoacyl-[acyl-carrier-protein] reductase (n-C14:0) (EC 2.3.1.86), encoded by WP_068893845.1 or WP_068897023.1 or WP_068897421.1 or WP_068897870.1 or WP_068897945.1 or WP_068900992.1.
- Acyl carrier protein + ATP + Decanoate (n-C10:0) → AMP + Decanoyl-ACP (n-C10:0ACP) + Diphosphate in the cytosol. Acyl-[acyl-carrier-protein] synthetase  (n-C10:0) (EC 6.2.1.20), encoded by WP_068900219.1.
- Decanoyl-ACP (n-C10:0ACP) + H+ + Malonyl-[acyl-carrier protein] → 3-Oxododecanoyl-[acyl-carrier protein] + Acyl carrier protein + CO2 in the cytosol. 3-oxoacyl-[acyl-carrier-protein] synthase (n-C12:0) (EC 2.3.1.86), encoded by WP_068898654.1 or WP_084008732.1.
- 3-Oxododecanoyl-[acyl-carrier protein] + H+ + NADPH ⇌ (R)-3-Hydroxydodecanoyl-[acyl-carrier protein] + NADP+ in the cytosol. 3-oxoacyl-[acyl-carrier-protein] reductase (n-C12:0) (EC 2.3.1.86), encoded by WP_068893845.1 or WP_068897023.1 or WP_068897421.1 or WP_068897870.1 or WP_068897945.1 or WP_068900992.1.
- Acyl carrier protein + ATP + Octanoate (n-C8:0) → AMP + Octanoyl-ACP (n-C8:0ACP) + Diphosphate in the cytosol. Acyl-[acyl-carrier-protein] synthetase  (n-C8:0) (EC 6.2.1.), encoded by WP_068900219.1.
- H+ + Malonyl-[acyl-carrier protein] + Octanoyl-ACP (n-C8:0ACP) → 3-Oxodecanoyl-[acyl-carrier protein] + Acyl carrier protein + CO2 in the cytosol. 3-oxoacyl-[acyl-carrier-protein] synthase (n-C10:0) (EC 2.3.1.86), encoded by WP_068898654.1 or WP_084008732.1.
- 3-Oxodecanoyl-[acyl-carrier protein] + H+ + NADPH ⇌ (R)-3-Hydroxydecanoyl-[acyl-carrier protein] + NADP+ in the cytosol. 3-oxoacyl-[acyl-carrier-protein] reductase (n-C10:0) (EC 2.3.1.86), encoded by WP_068893845.1 or WP_068897023.1 or WP_068897421.1 or WP_068897870.1 or WP_068897945.1 or WP_068900992.1.
- (R)-3-Hydroxydecanoyl-[acyl-carrier protein] → H2O + Trans-Dec-2-enoyl-[acyl-carrier protein] in the cytosol. 3-hydroxyacyl-[acyl-carrier-protein] dehydratase (n-C10:0) (EC 4.2.1.59), no gene assigned.
- H+ + NADH + Trans-Dec-2-enoyl-[acyl-carrier protein] → Decanoyl-ACP (n-C10:0ACP) + NAD+ in the cytosol. Enoyl-[acyl-carrier-protein] reductase (NADH) (n-C10:0) (EC 2.3.1.-), encoded by WP_068894635.1.
- Trans-Dec-2-enoyl-[acyl-carrier protein] ⇌ Cis-dec-3-enoyl-[acyl-carrier protein] (n-C10:1) in the cytosol. Trans-2-decenoyl-ACP isomerase, no gene assigned.
- Cis-dec-3-enoyl-[acyl-carrier protein] (n-C10:1) + H+ + Malonyl-[acyl-carrier protein] → 3-oxo-cis-dodec-5-enoyl-[acyl-carrier protein] + Acyl carrier protein + CO2 in the cytosol. 3-oxoacyl-[acyl-carrier-protein] synthase (n-C12:1) (EC 2.3.1.41), encoded by WP_068898654.1 or WP_084008732.1.
- 3-oxo-cis-dodec-5-enoyl-[acyl-carrier protein] + H+ + NADPH → (R)-3-hydroxy-cis-dodec-5-enoyl-[acyl-carrier protein] + NADP+ in the cytosol. 3-oxoacyl-[acyl-carrier-protein] reductase (n-C12:1) (EC 1.1.1.100), encoded by WP_068893845.1 or WP_068897023.1 or WP_068897421.1 or WP_068897870.1 or WP_068897945.1 or WP_068900992.1.
- (R)-3-hydroxy-cis-dodec-5-enoyl-[acyl-carrier protein] → H2O + Trans-3-cis-5-dodecenoyl-[acyl-carrier protein] in the cytosol. 3-hydroxyacyl-[acyl-carrier-protein] dehydratase (n-C12:1) (EC 4.2.1.61), no gene assigned.
- H+ + NADH + Trans-3-cis-5-dodecenoyl-[acyl-carrier protein] → Cis-dodec-5-enoyl-[acyl-carrier protein] (n-C12:1) + NAD+ in the cytosol. Enoyl-[acyl-carrier-protein] reductase (NADH) (n-C12:1) (EC 1.3.1.9), encoded by WP_068894635.1.
- Cis-dodec-5-enoyl-[acyl-carrier protein] (n-C12:1) + H+ + Malonyl-[acyl-carrier protein] → 3-oxo-cis-myristol-7-eoyl-[acyl-carrier protein] + Acyl carrier protein + CO2 in the cytosol. 3-oxoacyl-[acyl-carrier-protein] synthase (n-C14:1) (EC 2.3.1.41), encoded by WP_068898654.1 or WP_084008732.1.
- 3-oxo-cis-myristol-7-eoyl-[acyl-carrier protein] + H+ + NADPH → (R)-3-hydroxy-cis-myristol-7-eoyl-[acyl-carrier protein] + NADP+ in the cytosol. 3-oxoacyl-[acyl-carrier-protein] reductase (n-C14:1) (EC 1.1.1.100), encoded by WP_068893845.1 or WP_068897023.1 or WP_068897421.1 or WP_068897870.1 or WP_068897945.1 or WP_068900992.1.
- (R)-3-hydroxy-cis-myristol-7-eoyl-[acyl-carrier protein] → H2O + Trans-3-cis-7-myristoleoyl-[acyl-carrier protein] in the cytosol. 3-hydroxyacyl-[acyl-carrier-protein] dehydratase (n-C14:1) (EC 4.2.1.61), no gene assigned.
- H+ + NADH + Trans-3-cis-7-myristoleoyl-[acyl-carrier protein] → NAD+ + Cis-tetradec-7-enoyl-[acyl-carrier protein] (n-C14:1) in the cytosol. Enoyl-[acyl-carrier-protein] reductase (NADH) (n-C14:1) (EC 1.3.1.9), encoded by WP_068894635.1.
- 2 D-Alanine + ATP ⇌ ADP + D-Alanyl-D-alanine + H+ + Phosphate in the cytosol. D-alanine-D-alanine ligase (reversible) (EC 6.3.2.4), encoded by WP_068897582.1 or WP_068900289.1.
- D-Alanyl-D-alanine + ATP + UDP-N-acetylmuramoyl-L-alanyl-D-gamma-glutamyl-meso-2,6-diaminopimelate → ADP + H+ + Phosphate + UDP-N-acetylmuramoyl-L-alanyl-D-glutamyl-meso-2,6-diaminopimeloyl-D-alanyl-D-alanine in the cytosol. UDP-N-acetylmuramoyl-L-alanyl-D-glutamyl-meso-2,6-diaminopimeloyl-D-alanyl-D-alanine synthetase (EC 6.3.2.10), encoded by WP_068894160.1.
- Undecaprenyl phosphate + UDP-N-acetylmuramoyl-L-alanyl-D-glutamyl-meso-2,6-diaminopimeloyl-D-alanyl-D-alanine → Undecaprenyl-diphospho-N-acetylmuramoyl-L-alanyl-D-glutamyl-meso-2,6-diaminopimeloyl-D-alanyl-D-alanine + UMP in the cytosol. Phospho-N-acetylmuramoyl-pentapeptide-transferase (meso-2,6-diaminopimelate) (EC 2.7.8.13), encoded by WP_068894159.1.
- UDP-N-acetyl-D-glucosamine + Undecaprenyl-diphospho-N-acetylmuramoyl-L-alanyl-D-glutamyl-meso-2,6-diaminopimeloyl-D-alanyl-D-alanine → H+ + Undecaprenyl-diphospho-N-acetylmuramoyl-(N-acetylglucosamine)-L-ala-D-glu-meso-2,6-diaminopimeloyl-D-ala-D-ala + UDP in the cytosol. UDP-N-acetylglucosamine-N-acetylmuramyl-(pentapeptide)pyrophosphoryl-undecaprenol N-acetylglucosamine transferase (EC 2.4.1.227), encoded by WP_068894156.1 or WP_068898295.1 or WP_068899042.1.
- ATP [cytosol] + CoA [cytosol] + Decanoate (n-C10:0) [periplasm] + H+ [periplasm] → AMP [cytosol] + Decanoyl-CoA (n-C10:0CoA) [cytosol] + H+ [cytosol] + Diphosphate [cytosol]. Fatty-acid-CoA ligase (decanoate transport via vectoral Co-A coupling), encoded by WP_068893960.1 or WP_068894251.1 or WP_068895356.1 or WP_068901717.1 or WP_084008862.1.
- Decanoyl-CoA (n-C10:0CoA) + H2O → CoA + Decanoate (n-C10:0) + H+ in the cytosol. Fatty-acid-CoA thioesterase (decanoate) (EC 3.1.2.2), encoded by WP_068901425.1.
- ATP [cytosol] + CoA [cytosol] + Dodecanoate (n-C12:0) [periplasm] + H+ [periplasm] → AMP [cytosol] + Dodecanoyl-CoA (n-C12:0CoA) [cytosol] + H+ [cytosol] + Diphosphate [cytosol]. Fatty-acid-CoA ligase (dodecanoate transport via vectoral Co-A coupling), encoded by WP_068893960.1 or WP_068894251.1 or WP_068895356.1 or WP_068901717.1 or WP_084008862.1.
- Dodecanoyl-CoA (n-C12:0CoA) + H2O → CoA + Dodecanoate (n-C12:0) + H+ in the cytosol. Fatty-acid-CoA thioesterase (dodecanoate) (EC 3.1.2.2), encoded by WP_068901425.1.
- ATP [cytosol] + CoA [cytosol] + H+ [periplasm] + Tetradecanoate (n-C14:0) [periplasm] → AMP [cytosol] + H+ [cytosol] + Diphosphate [cytosol] + Tetradecanoyl-CoA (n-C14:0CoA) [cytosol]. Fatty-acid-CoA ligase (tetradecanoate transport via vectoral Co-A coupling), encoded by WP_068893960.1 or WP_068894251.1 or WP_068895356.1 or WP_068901717.1 or WP_084008862.1.
- H2O + Tetradecanoyl-CoA (n-C14:0CoA) → CoA + H+ + Tetradecanoate (n-C14:0) in the cytosol. Fatty-acid-CoA thioesterase (tetradecanoate) (EC 3.1.2.2), encoded by WP_068901425.1.
- ATP [cytosol] + CoA [cytosol] + H+ [periplasm] + Tetradecenoate (n-C14:1) [periplasm] → AMP [cytosol] + H+ [cytosol] + Diphosphate [cytosol] + Tetradecenoyl-CoA (n-C14:1CoA) [cytosol]. Fatty-acid-CoA ligase (tetradecenoate transport via vectoral Co-A coupling), encoded by WP_068893960.1 or WP_068894251.1 or WP_068895356.1 or WP_068901717.1.
- H2O + Tetradecenoyl-CoA (n-C14:1CoA) → CoA + H+ + Tetradecenoate (n-C14:1) in the cytosol. Fatty-acid-CoA thioesterase (tetradecenoate), encoded by WP_068901425.1.
- ATP [cytosol] + CoA [cytosol] + H+ [periplasm] + Hexadecanoate (n-C16:0) [periplasm] → AMP [cytosol] + H+ [cytosol] + Palmitoyl-CoA (n-C16:0CoA) [cytosol] + Diphosphate [cytosol]. Fatty-acid-CoA ligase (hexadecanoate transport via vectoral Co-A coupling), encoded by WP_068893960.1 or WP_068894251.1 or WP_068895356.1 or WP_068901717.1 or WP_084008862.1.
- H2O + Palmitoyl-CoA (n-C16:0CoA) → CoA + H+ + Hexadecanoate (n-C16:0) in the cytosol. Fatty-acid-CoA thioesterase (hexadecanoate) (EC 3.1.2.22), encoded by WP_068901425.1.
- ATP [cytosol] + CoA [cytosol] + H+ [periplasm] + Hexadecenoate (n-C16:1) [periplasm] → AMP [cytosol] + H+ [cytosol] + Hexadecenoyl-CoA (n-C16:1CoA) [cytosol] + Diphosphate [cytosol]. Fatty-acid-CoA ligase (hexadecenoate transport via vectoral Co-A coupling), encoded by WP_068893960.1 or WP_068894251.1 or WP_068895356.1 or WP_068901717.1.
- H2O + Hexadecenoyl-CoA (n-C16:1CoA) → CoA + H+ + Hexadecenoate (n-C16:1) in the cytosol. Fatty-acid-CoA thioesterase (hexadecenoate), encoded by WP_068901425.1.
- ATP [cytosol] + CoA [cytosol] + H+ [periplasm] + Octadecanoate (n-C18:0) [periplasm] → AMP [cytosol] + H+ [cytosol] + Diphosphate [cytosol] + Stearoyl-CoA (n-C18:0CoA) [cytosol]. Fatty-acid-CoA ligase (octadecanoate transport via vectoral Co-A coupling), encoded by WP_068893960.1 or WP_068894251.1 or WP_068895356.1 or WP_068901717.1.
- H2O + Stearoyl-CoA (n-C18:0CoA) → CoA + H+ + Octadecanoate (n-C18:0) in the cytosol. Fatty-acid-CoA thioesterase (octadecanoate) (EC 3.1.2.2), encoded by WP_068901425.1.
- ATP [cytosol] + CoA [cytosol] + H+ [periplasm] + Octadecenoate (n-C18:1) [periplasm] → AMP [cytosol] + H+ [cytosol] + Octadecenoyl-CoA (n-C18:1CoA) [cytosol] + Diphosphate [cytosol]. Fatty-acid-CoA ligase (octadecenoate transport via vectoral Co-A coupling), encoded by WP_068893960.1 or WP_068894251.1 or WP_068895356.1 or WP_068901717.1.
- H2O + Octadecenoyl-CoA (n-C18:1CoA) → CoA + H+ + Octadecenoate (n-C18:1) in the cytosol. Fatty-acid-CoA thioesterase (octadecenoate), encoded by WP_068901425.1.
- ATP [cytosol] + CoA [cytosol] + H+ [periplasm] + Hexanoate (n-C6:0) [periplasm] → AMP [cytosol] + H+ [cytosol] + Hexanoyl-CoA (n-C6:0CoA) [cytosol] + Diphosphate [cytosol]. Fatty-acid-CoA ligase (hexanoate transport via vectoral Co-A coupling), encoded by WP_068893960.1 or WP_068894251.1 or WP_068895356.1 or WP_068901717.1 or WP_084008862.1.
- H2O + Hexanoyl-CoA (n-C6:0CoA) → CoA + H+ + Hexanoate (n-C6:0) in the cytosol. Fatty-acid-CoA thioesterase (hexanoate), encoded by WP_068901425.1.
- ATP [cytosol] + CoA [cytosol] + H+ [periplasm] + Octanoate (n-C8:0) [periplasm] → AMP [cytosol] + H+ [cytosol] + Octanoyl-CoA (n-C8:0CoA) [cytosol] + Diphosphate [cytosol]. Fatty-acid-CoA ligase (octanoate transport via vectoral Co-A coupling), encoded by WP_068893960.1 or WP_068894251.1 or WP_068895356.1 or WP_068901717.1 or WP_084008862.1.
- H2O + Octanoyl-CoA (n-C8:0CoA) → CoA + H+ + Octanoate (n-C8:0) in the cytosol. Fatty-acid-CoA thioesterase (octanoate), encoded by WP_068901425.1.
- Acetyl-CoA + D-Glucosamine 1-phosphate → N-Acetyl-D-glucosamine 1-phosphate + CoA + H+ in the cytosol. Glucosamine-1-phosphate N-acetyltransferase (EC 2.3.1.157), encoded by WP_068895200.1 or WP_068901091.1 or WP_084008985.1.
- N-Acetyl-D-glucosamine 1-phosphate + H+ + UTP → Diphosphate + UDP-N-acetyl-D-glucosamine in the cytosol. UDP-N-acetylglucosamine diphosphorylase (EC 2.7.7.23), encoded by WP_068895200.1 or WP_068901091.1 or WP_084008985.1.
- Phosphoenolpyruvate + UDP-N-acetyl-D-glucosamine → Phosphate + UDP-N-acetyl-3-O-(1-carboxyvinyl)-D-glucosamine in the cytosol. UDP-N-acetylglucosamine 1-carboxyvinyltransferase (EC 2.5.1.7), encoded by WP_068894132.1 or WP_068897968.1.
- H+ + NADPH + UDP-N-acetyl-3-O-(1-carboxyvinyl)-D-glucosamine → NADP+ + UDP-N-acetylmuramate in the cytosol. UDP-N-acetylenolpyruvoylglucosamine reductase (EC 1.3.1.98), encoded by WP_068896288.1.
- L-Alanine + ATP + UDP-N-acetylmuramate → ADP + H+ + Phosphate + UDP-N-acetylmuramoyl-L-alanine in the cytosol. UDP-N-acetylmuramoyl-L-alanine synthetase (EC 6.3.2.8), encoded by WP_068894155.1.
- ATP + D-Glutamate + UDP-N-acetylmuramoyl-L-alanine → ADP + H+ + Phosphate + UDP-N-acetylmuramoyl-L-alanyl-D-glutamate in the cytosol. UDP-N-acetylmuramoyl-L-alanyl-D-glutamate synthetase (EC 6.3.2.9), encoded by WP_068894158.1.
- Meso-2,6-Diaminoheptanedioate + ATP + UDP-N-acetylmuramoyl-L-alanyl-D-glutamate → ADP + H+ + Phosphate + UDP-N-acetylmuramoyl-L-alanyl-D-gamma-glutamyl-meso-2,6-diaminopimelate in the cytosol. UDP-N-acetylmuramoyl-L-alanyl-D-glutamyl-meso-2,6-diaminopimelate synthetase (EC 6.3.2.13), encoded by WP_068894161.1 or WP_068896417.1.
- D-Glucose 1-phosphate + H+ + UTP → Diphosphate + UDPglucose in the cytosol. UTP-glucose-1-phosphate uridylyltransferase (irreversible) (EC 2.7.7.9), encoded by WP_068896616.1 or WP_068902356.1.
- H2O + 2 NAD+ + UDPglucose → 3 H+ + 2 NADH + UDP-D-glucuronate in the cytosol. UDPglucose 6-dehydrogenase (EC 1.1.1.22), encoded by WP_068894530.1 or WP_068897951.1.
- D-Fructose 6-phosphate + L-Glutamine → D-Glucosamine 6-phosphate + L-Glutamate in the cytosol. Glutamine-fructose-6-phosphate transaminase (EC 2.6.1.16), encoded by WP_068894582.1 or WP_068896124.1.
- D-Glucosamine 1-phosphate ⇌ D-Glucosamine 6-phosphate in the cytosol. Phosphoglucosamine mutase (EC 5.4.2.10), no gene assigned.
- D-Glutamate ⇌ L-Glutamate in the cytosol. Glutamate racemase (EC 5.1.1.3), encoded by WP_068894925.1.
- H2O + 1D-myo-Inositol 1-phosphate → Myo-Inositol + Phosphate in the cytosol. Myo-inositol 1-phosphatase (EC 3.1.3.25), encoded by WP_068896053.1.
- 2 Undecaprenyl-diphospho-N-acetylmuramoyl-(N-acetylglucosamine)-L-ala-D-glu-meso-2,6-diaminopimeloyl-D-ala-D-ala → 2 H+ + Two linked disacharide pentapeptide murein units (uncrosslinked, middle of chain) + 2 Undecaprenyl diphosphate in the extracellular space. Murein polymerizing transglycosylase, encoded by WP_068900340.1.
- Two linked disacharide pentapeptide murein units (uncrosslinked, middle of chain) → D-Alanine + Two disacharide linked murein units, pentapeptide crosslinked tetrapeptide (A2pm->D-ala) (middle of chain) in the extracellular space. Murein crosslinking transpeptidase 1A:(A2pm->D-ala) (periplasm), encoded by WP_068900340.1.
- Two linked disacharide pentapeptide murein units (uncrosslinked, middle of chain) → D-Alanyl-D-alanine + Two disacharide linked murein units, pentapeptide corsslinked tripeptide (A2pm->A2pm) (middle of chain) in the extracellular space. Murein crosslinking transpeptidase 1B:(A2pm->A2pm) (periplasm), encoded by WP_068900340.1.
- Two linked disacharide pentapeptide murein units (uncrosslinked, middle of chain) + Undecaprenyl-diphospho-N-acetylmuramoyl-(N-acetylglucosamine)-L-ala-D-glu-meso-2,6-diaminopimeloyl-D-ala-D-ala → H+ + Three linked disacharide pentapeptide murein units (uncrosslinked, middle of chain) + Undecaprenyl diphosphate in the extracellular space. Murein polymerizing transglycosylase 2 (three linked units), encoded by WP_068900340.1.
- Three linked disacharide pentapeptide murein units (uncrosslinked, middle of chain) → 2 D-Alanine + Three disacharide linked murein units (pentapeptide crosslinked tetrapeptide (A2pm->D-ala) tetrapeptide corsslinked tetrapeptide (A2pm->D-ala)) (middle of chain) in the extracellular space. Murein crosslinking transpeptidase 1A:(A2pm->D-ala) (periplasm), encoded by WP_068900340.1.
- DTDP-4-dehydro-6-deoxy-L-mannose + H+ + NADPH → DTDP-L-rhamnose + NADP+ in the cytosol. DTDP-4-dehydrorhamnose reductase (EC 1.1.1.133), encoded by WP_068894549.1.
- H2O + Undecaprenyl diphosphate → H+ + Phosphate + Undecaprenyl phosphate in the cytosol. Undecaprenyl-diphosphatase, encoded by WP_068896703.1 or WP_068902549.1.
- GDP-D-mannose + H2O → GMP + 2 H+ + D-Mannose 1-phosphate in the cytosol. GDP-mannose phyrophosphatase (EC 3.6.1.21), encoded by WP_068898266.1.
- GDP + H+ + D-Mannose 1-phosphate → GDP-D-mannose + Phosphate in the cytosol. Mannose-1-phosphate guanylyltransferase (GDP) (EC 2.7.7.22), encoded by WP_068894547.1 or WP_068897100.1.

Subsystem: Cell Envelope Biosynthesis